A KEGG organism pathway
Organism: Roseobacter algicola (ex Choi et al. 2025) (nom. illeg.) (Prokaryotes > Bacteria > Alphaproteobacteria > Roseobacter)
Genes are placed on KEGG's reference pathway by orthology. The organism may not use every step.
Only part of this genome's gene assignments is listed here.

Reaction sequence 1 (genes listed for only part of it):
1. Pyruvate => (R)-2-Methylmalate. Reaction R07399.
2. (R)-2-Methylmalate => 2-Methylmaleate. (R)-2-Methylmalate <=> 2-Methylmaleate + H2O (R03896, EC 4.2.1.35). Catalysed by 3-isopropylmalate/(R)-2-methylmalate dehydratase large subunit: leuC (AB4K19_015770); 3-isopropylmalate/(R)-2-methylmalate dehydratase small subunit: leuD (AB4K19_015775).
3. 2-Methylmaleate => D-erythro-3-Methylmalate. 2-Methylmaleate + H2O <=> D-erythro-3-Methylmalate (R03898, EC 4.2.1.35). Catalysed by 3-isopropylmalate/(R)-2-methylmalate dehydratase large subunit: leuC; 3-isopropylmalate/(R)-2-methylmalate dehydratase small subunit: leuD.
4. D-erythro-3-Methylmalate => 2-Oxobutanoate. 2-Oxobutanoate + CO2 + NADH + H+ <=> D-erythro-3-Methylmalate + NAD+ (R00994, EC 1.1.1.85). Catalysed by 3-isopropylmalate dehydrogenase: leuB (AB4K19_015795).

Reaction sequence 2 (genes listed for only part of it):
1. 3-Methyl-2-oxobutanoic acid + Acetyl-CoA => alpha-Isopropylmalate. Reaction R01213.
2. alpha-Isopropylmalate => (2R,3S)-3-Isopropylmalate. alpha-Isopropylmalate <=> 2-Isopropylmaleate + H2O (R03968, EC 4.2.1.33). Catalysed by 3-isopropylmalate/(R)-2-methylmalate dehydratase large subunit: leuC; 3-isopropylmalate/(R)-2-methylmalate dehydratase small subunit: leuD. Then: (2R,3S)-3-Isopropylmalate <=> 2-Isopropylmaleate + H2O (R04001, EC 4.2.1.33). Catalysed by 3-isopropylmalate/(R)-2-methylmalate dehydratase large subunit: leuC; 3-isopropylmalate/(R)-2-methylmalate dehydratase small subunit: leuD.
3. (2R,3S)-3-Isopropylmalate => 4-Methyl-2-oxopentanoate. (2R,3S)-3-Isopropylmalate + NAD+ <=> (2S)-2-Isopropyl-3-oxosuccinate + NADH + H+ (R04426, EC 1.1.1.85). Catalysed by 3-isopropylmalate dehydrogenase: leuB. Then: 4-Methyl-2-oxopentanoate + CO2 <=> (2S)-2-Isopropyl-3-oxosuccinate (R01652). Non-enzymatic.

Further reactions:
Pyruvate => (S)-2-Acetolactate. (S)-2-Acetolactate + CO2 <=> 2 Pyruvate (R00226, EC 2.2.1.6). Catalysed by acetolactate synthase I/III small subunit: ilvN (AB4K19_006170).
(S)-2-Acetolactate <=> 3-Hydroxy-3-methyl-2-oxobutanoic acid (R05071, EC 1.1.1.86). Catalysed by ketol-acid reductoisomerase: ilvC (AB4K19_012365).
3-Hydroxy-3-methyl-2-oxobutanoic acid => (R)-2,3-Dihydroxy-3-methylbutanoate. (R)-2,3-Dihydroxy-3-methylbutanoate + NADP+ <=> 3-Hydroxy-3-methyl-2-oxobutanoic acid + NADPH + H+ (R04440, EC 1.1.1.86). Catalysed by ketol-acid reductoisomerase: ilvC.
2-Oxobutanoate => (S)-2-Aceto-2-hydroxybutanoate. Pyruvate + 2-Oxobutanoate <=> (S)-2-Aceto-2-hydroxybutanoate + CO2 (R08648, EC 2.2.1.6). Catalysed by acetolactate synthase I/III small subunit: ilvN.
(S)-2-Aceto-2-hydroxybutanoate <=> (R)-3-Hydroxy-3-methyl-2-oxopentanoate (R05069, EC 1.1.1.86). Catalysed by ketol-acid reductoisomerase: ilvC.
(R)-3-Hydroxy-3-methyl-2-oxopentanoate => (R)-2,3-Dihydroxy-3-methylpentanoate. (R)-2,3-Dihydroxy-3-methylpentanoate + NADP+ <=> (R)-3-Hydroxy-3-methyl-2-oxopentanoate + NADPH + H+ (R05068, EC 1.1.1.86). Catalysed by ketol-acid reductoisomerase: ilvC.
N-Acetyl-L-glutamate => N-Acetyl-L-glutamate 5-phosphate. ATP + N-Acetyl-L-glutamate <=> ADP + N-Acetyl-L-glutamate 5-phosphate (R02649, EC 2.7.2.8). Catalysed by acetylglutamate kinase: argB (AB4K19_000515).
N-Acetyl-L-glutamate 5-phosphate => N-Acetyl-L-glutamate 5-semialdehyde. N-Acetyl-L-glutamate 5-semialdehyde + Orthophosphate + NADP+ <=> N-Acetyl-L-glutamate 5-phosphate + NADPH + H+ (R03443, EC 1.2.1.38). Catalysed by N-acetyl-gamma-glutamyl-phosphate reductase: argC (AB4K19_008720).
Oxaloacetate + Acetyl-CoA => Citrate. Citrate + CoA <=> Acetyl-CoA + H2O + Oxaloacetate (R00351, EC 2.3.3.1). Catalysed by citrate synthase: gltA (AB4K19_008680).
2-Oxoglutarate => Succinyl-CoA. 2-Oxoglutarate + CoA + NAD+ <=> Succinyl-CoA + CO2 + NADH + H+ (R08549, EC 1.2.1.105). Catalysed by dihydrolipoyl dehydrogenase: lpdA (AB4K19_002055), lpdA (AB4K19_005450); 2-oxoglutarate dehydrogenase E2 component (dihydrolipoamide succinyltransferase): odhB (AB4K19_002070).
2-Oxoadipate => Glutaryl-CoA. 2-Oxoadipate + CoA + NAD+ <=> Glutaryl-CoA + CO2 + NADH + H+ (R01933, EC 1.2.1.-). Catalysed by dihydrolipoyl dehydrogenase: lpdA; 2-oxoglutarate dehydrogenase E2 component (dihydrolipoamide succinyltransferase): odhB.
Pyruvate => Acetyl-CoA. Pyruvate + CoA + NAD+ <=> Acetyl-CoA + CO2 + NADH + H+ (R00209, EC 1.2.1.104). Catalysed by pyruvate dehydrogenase E1 component subunit alpha: pdhA (AB4K19_005375); dihydrolipoyl dehydrogenase: lpdA.
3-Methyl-2-oxobutanoic acid => 2-Methylpropanoyl-CoA. 3-Methyl-2-oxobutanoic acid + CoA + NAD+ <=> 2-Methylpropanoyl-CoA + CO2 + NADH + H+ (R01210, EC 1.2.1.25). Catalysed by dihydrolipoyl dehydrogenase: lpdA.
(S)-3-Methyl-2-oxopentanoic acid => (S)-2-Methylbutanoyl-CoA. (S)-3-Methyl-2-oxopentanoic acid + CoA + NAD+ <=> (S)-2-Methylbutanoyl-CoA + CO2 + NADH + H+ (R03171, EC 1.2.1.25). Catalysed by dihydrolipoyl dehydrogenase: lpdA.
alpha-Isopropylmalate => (2R,3S)-3-Isopropylmalate. (2R,3S)-3-Isopropylmalate <=> alpha-Isopropylmalate (R10170, EC 4.2.1.33). Catalysed by 3-isopropylmalate/(R)-2-methylmalate dehydratase large subunit: leuC; 3-isopropylmalate/(R)-2-methylmalate dehydratase small subunit: leuD.
(2R,3S)-3-Isopropylmalate => 4-Methyl-2-oxopentanoate. (2R,3S)-3-Isopropylmalate + NAD+ <=> 4-Methyl-2-oxopentanoate + CO2 + NADH + H+ (R10052, EC 1.1.1.85). Catalysed by 3-isopropylmalate dehydrogenase: leuB.
4-Methyl-2-oxopentanoate => 3-Methylbutanoyl-CoA. 4-Methyl-2-oxopentanoate + CoA + NAD+ <=> 3-Methylbutanoyl-CoA + CO2 + NADH + H+ (R01651, EC 1.2.1.25). Catalysed by dihydrolipoyl dehydrogenase: lpdA.
2-(2'-Methylthio)ethylmalic acid <=> 3-(2'-Methylthio)ethylmalic acid (R08620, EC 4.2.1.170). Catalysed by 3-isopropylmalate/(R)-2-methylmalate dehydratase large subunit: leuC.
2-(3'-Methylthio)propylmalic acid <=> 3-(3'-Methylthio)propylmalic acid (R08624, EC 4.2.1.170). Catalysed by 3-isopropylmalate/(R)-2-methylmalate dehydratase large subunit: leuC.
2-(4'-Methylthio)butylmalic acid <=> 3-(4'-Methylthio)butylmalic acid (R08628, EC 4.2.1.170). Catalysed by 3-isopropylmalate/(R)-2-methylmalate dehydratase large subunit: leuC.
2-(5'-Methylthio)pentylmalic acid <=> 3-(5'-Methylthio)pentylmalic acid (R08634, EC 4.2.1.170). Catalysed by 3-isopropylmalate/(R)-2-methylmalate dehydratase large subunit: leuC.
2-(6'-Methylthio)hexylmalic acid <=> 3-(6'-Methylthio)hexylmalic acid (R08641, EC 4.2.1.170). Catalysed by 3-isopropylmalate/(R)-2-methylmalate dehydratase large subunit: leuC.
2-(7'-Methylthio)heptylmalic acid <=> 3-(7'-Methylthio)heptylmalic acid (R08645, EC 4.2.1.170). Catalysed by 3-isopropylmalate/(R)-2-methylmalate dehydratase large subunit: leuC.

This pathway is 2-Oxocarboxylic acid metabolism - Roseobacter algicola (ex Choi et al. 2025) (nom. illeg.).
KEGG pathway ralg01210
Class: Pathway map

Modules complete in this genome:
Citrate cycle, first carbon oxidation, oxaloacetate => 2-oxoglutarate (M00010)
